Pyruvate metabolism in Staphylococcus warneri
Subsystem of Staphylococcus_warneri (RamanLab/Metabolic-Modelling-of-the-ISS-Microbiome), a genome-scale metabolic model of Staphylococcus warneri. It holds 9 reactions and 11 genes.
The model file names no subsystems; reactions are grouped by the subsystem or pathway that their identifiers have in BiGG, VMH, KEGG or MetaCyc, so a group may be only a fragment of its pathway.

1. (S)-Malate:(acceptor) oxidoreductase (rxn00935_c0), EC 1.1.5.4
   FAD + H+ + L-Malate <-> Oxaloacetate + FADH2  (cytosol)
   Genes: mqo [D3P10_RS02760] and lqo [D3P10_RS01475]

2. (R)-Lactate:ferricytochrome-c 2-oxidoreductase (rxn00146_c0), EC 1.1.2.4
   2 Cytochrome c3+ + D-Lactate <-> Pyruvate + 2 H+ + 2 Cytochrome c2+  (cytosol)
   Genes: D3P10_RS01965

3. (R)-Lactate:NAD+ oxidoreductase (rxn00500_c0), EC 1.1.1.28
   NAD + D-Lactate <-> NADH + Pyruvate + H+  (cytosol)
   Genes: D3P10_RS01965

4. (S)-Lactate:ferricytochrome-c 2-oxidoreductase (rxn00145_c0), EC 1.1.2.3
   2 Cytochrome c3+ + L-Lactate <-> Pyruvate + 2 H+ + 2 Cytochrome c2+  (cytosol)
   Genes: D3P10_RS01560

5. ATP:pyruvate,phosphate phosphotransferase (rxn00151_c0), EC 2.7.9.1
   ATP + Phosphate + Pyruvate <-> PPi + AMP + Phosphoenolpyruvate + 2 H+  (cytosol)
   Genes: ppdK [D3P10_RS01465]

6. Acetyl-CoA:formate C-acetyltransferase (rxn00157_c0), EC 2.3.1.54
   Acetyl-CoA + Formate <-> CoA + Pyruvate  (cytosol)
   Genes: pflB [D3P10_RS00855] or pflA [D3P10_RS00860]

7. (S)-lactaldehyde:NAD+ oxidoreductase (rxn01053_c0), EC 1.2.1.21, 1.2.1.-, 1.2.1.22
   H2O + NAD + L-Lactaldehyde <-> NADH + 2 H+ + L-Lactate  (cytosol)
   Genes: D3P10_RS01975 or aldA [D3P10_RS02020]

8. (S)-Malate:NADP+ oxidoreductase(oxaloacetate-decarboxylating) (rxn00161_c0), EC 1.1.1.40
   NADP + L-Malate -> NADPH + CO2 + Pyruvate  (cytosol)
   Genes: ystJ [D3P10_RS05615]

9. Dihydrolipoamide:NAD+ oxidoreductase (rxn01241_c0), EC 1.8.1.4
   NAD + Dihydrolipoamide <-> NADH + H+ + Lipoamide  (cytosol)
   Genes: lpdA [D3P10_RS06470] or lpdA [D3P10_RS09005] or lpdA [D3P10_RS02145]

Genes: mqo, lqo, D3P10_RS01965, D3P10_RS01560, D3P10_RS01975, aldA, ppdK, ystJ, lpdA, pflB, pflA